One subsystem of EC_iCH360 (marco-corrao/iCH360), a genome-scale metabolic model of Escherichia coli str. K-12 substr. MG1655: 8 reactions and 9 genes.
The model file names no subsystems; reactions are grouped by the subsystem or pathway that their identifiers have in BiGG, VMH, KEGG or MetaCyc, so a group may be only a fragment of its pathway.

reaction | equation | compartment | EC | gene rule | PMID
Inorganic diphosphatase | H2O [cytosol] + Diphosphate [cytosol] + 0.000596221 enzyme pool pseudometabolite [extracellular space] -> H+ [cytosol] + 2 Phosphate [cytosol] | several | 3.6.1.1 | phoA [b0383] or ppa [b4226] | -
Phosphoenolpyruvate carboxykinase | ATP [cytosol] + Oxaloacetate [cytosol] + 0.00101834 enzyme pool pseudometabolite [extracellular space] -> ADP [cytosol] + CO2 [cytosol] + Phosphoenolpyruvate [cytosol] | several | 4.1.1.49 | pck [b3403] | -
Phosphoenolpyruvate carboxylase | Phosphoenolpyruvate [cytosol] + 0.0014081 enzyme pool pseudometabolite [extracellular space] + Bicarbonate [cytosol] -> Oxaloacetate [cytosol] + Phosphate [cytosol] | several | 4.1.1.31 | ppc [b3956] | -
Malic enzyme (NAD) | L-Malate [cytosol] + Nicotinamide adenine dinucleotide [cytosol] + 8.45846e-05 enzyme pool pseudometabolite [extracellular space] -> CO2 [cytosol] + Nicotinamide adenine dinucleotide - reduced [cytosol] + Pyruvate [cytosol] | several | 1.1.1.38, 1.1.1.39 | maeA [b1479] | -
Isocitrate lyase | Isocitrate [cytosol] + 0.00690387 enzyme pool pseudometabolite [extracellular space] -> Glyoxylate [cytosol] + Succinate [cytosol] | several | 4.1.3.1 | aceA [b4015] | -
Malate synthase | Acetyl-CoA [cytosol] + Glyoxylate [cytosol] + H2O [cytosol] + 0.00127562 enzyme pool pseudometabolite [extracellular space] -> Coenzyme A [cytosol] + H+ [cytosol] + L-Malate [cytosol] | several | 2.3.3.9 | glcB [b2976] or aceB [b4014] | -
Malic enzyme (NADP) | L-Malate [cytosol] + Nicotinamide adenine dinucleotide phosphate [cytosol] + 0.00456515 enzyme pool pseudometabolite [extracellular space] -> CO2 [cytosol] + Nicotinamide adenine dinucleotide phosphate - reduced [cytosol] + Pyruvate [cytosol] | several | 1.1.1.40 | maeB [b2463] | -
Isocitrate lyase | Glyoxylate + Succinate -> Isocitrate | cytosol | 4.1.3.1 | aceA [b4015] | -

Subsystem: Anaplerotic Reactions